One subsystem of Lactobacillus fermentum strain FTDC 8312 (Tjmoutinho/Lactobacillus), a genome-scale metabolic model of Limosilactobacillus fermentum: 4 reactions and 2 genes.
The model file names no subsystems; reactions are grouped by the subsystem or pathway that their identifiers have in BiGG, VMH, KEGG or MetaCyc, so a group may be only a fragment of its pathway.

1. rxn07875, EC 1.2.1.-, 1.2.1.86
   H2O + NAD + Geranial <-> NADH + 2 H+ + Geranic acid  (cytosol)
   Genes: 1613_._133_._peg_._1052

2. rxn07876, EC 1.2.1.-
   H2O + NAD + (R)-(+)-Citronellal <-> NADH + 2 H+ + Citronellate  (cytosol)
   Genes: 1613_._133_._peg_._1052

3. rxn07885, EC 1.2.1.-
   H2O + NAD + (S)-(-)-Citronellal <-> NADH + 2 H+ + Citronellate  (cytosol)
   Genes: 1613_._133_._peg_._1052

4. 3-hydroxy-5-methylhex-4-enoyl-CoA:NAD+ oxidoreductase, EC 1.1.1.35
   NAD + 3-Hydroxy-5-methylhex-4-enoyl-CoA <-> NADH + H+ + 5-Methyl-3-oxo-4-hexenoyl-CoA  (cytosol)
   Genes: 1613_._133_._peg_._1242

Genes: 1613_._133_._peg_._1052, 1613_._133_._peg_._1242

Subsystem: Geraniol degradation